2702.103 (emmamglass/Gardnerella_Pangenome): D-Glutamine and D-glutamate metabolism
Organism: Gardnerella vaginalis
3 reactions and 4 genes.
The model file names no subsystems; reactions are grouped by the subsystem or pathway that their identifiers have in BiGG, VMH, KEGG or MetaCyc, so a group may be only a fragment of its pathway.
Gene identifiers with a prefix, such as gvg:HMPREF0421_20475, appear to be sequence matches in KEGG and can belong to other species.

- UDP-MurNAc + ATP + L-Alanine → UDP-N-acetylmuramoyl-L-alanine + ADP + Phosphate + H+ in the cytosol. UDP-N-acetylmuramate:L-alanine ligase (ADP-forming) (EC 6.3.2.8), encoded by gvg:HMPREF0421_20475.
- D-Glutamate + UDP-N-acetylmuramoyl-L-alanine + ATP → UDP-N-acetylmuramoyl-L-alanyl-D-glutamate + ADP + Phosphate + H+ in the cytosol. UDP-N-acetylmuramoyl-L-alanine:D-glutamate ligase(ADP-forming) (EC 6.3.2.9), encoded by gvg:HMPREF0421_20472 or teh:GKE56_06805.
- L-Glutamate ⇌ D-Glutamate in the cytosol. Glutamate Racemase (EC 5.1.1.3), encoded by gvg:HMPREF0421_20490.